# Cardiolipin Biosynthesis CL(18:0/18:3(9Z,12Z,15Z)/20:0/20:5(5Z,8Z,11Z,14Z,17Z)) (SMP0084671, PW085689)

Organism: Caenorhabditis elegans
Category: Metabolite Pathway / Metabolic

## Description
Cardiolipin (CL) is an important component of the inner mitochondrial membrane where it constitutes about 20% of the total lipid composition. It is essential for the optimal function of numerous enzymes that are involved in mitochondrial energy metabolism (Wikipedia). Cardiolipin biosynthesis occurs mainly in the mitochondria, but there also exists an alternative synthesis route for CDP-diacylglycerol that takes place in the endoplasmic reticulum. This second route may supplement this pathway. All membrane-localized enzymes are coloured dark green in the image. First, dihydroxyacetone phosphate (or glycerone phosphate) from glycolysis is used by the cytosolic enzyme glycerol-3-phosphate dehydrogenase [NAD(+)] to synthesize sn-glycerol 3-phosphate. Second, the mitochondrial outer membrane enzyme glycerol-3-phosphate acyltransferase esterifies an acyl-group to the sn-1 position of sn-glycerol 3-phosphate to form 1-acyl-sn-glycerol 3-phosphate (lysophosphatidic acid or LPA). Third, the enzyme 1-acyl-sn-glycerol-3-phosphate acyltransferase converts LPA into phosphatidic acid (PA or 1,2-diacyl-sn-glycerol 3-phosphate) by esterifying an acyl-group to the sn-2 position of the glycerol backbone. PA is then transferred to the inner mitochondrial membrane to continue cardiolipin synthesis. Fourth, magnesium-dependent phosphatidate cytidylyltransferase catalyzes the conversion of PA into CDP-diacylglycerol. Fifth, CDP-diacylglycerol--glycerol-3-phosphate 3-phosphatidyltransferase synthesizes phosphatidylglycerophosphate (PGP). Sixth, phosphatidylglycerophosphatase and protein-tyrosine phosphatase dephosphorylates PGP to form phosphatidylglycerol (PG). Last, cardiolipin synthase catalyzes the synthesis of cardiolipin by transferring a phosphatidyl group from a second CDP-diacylglycerol to PG.

## Proteins
Probable glycerol-3-phosphate dehydrogenase 2 (gpdh-2, P34517); Probable cardiolipin synthase (CMP-forming) (crls-1, O01916); Uncharacterized protein (F13D11.3, Q19388); CDP-diacylglycerol--glycerol-3-phosphate 3-phosphatidyltransferase (pgs-1, Q9BL79); Phosphatidate cytidylyltransferase (cdgs-1, P53439); Putative 1-acyl-sn-glycerol-3-phosphate acyltransferase acl-1 (acl-1, Q93841); Probable glycerol-3-phosphate acyltransferase, mitochondrial (acl-6, Q22949)

## Metabolites
CDP-DG(18:0/18:3(9Z,12Z,15Z)); CDP-DG(20:0/20:5(5Z,8Z,11Z,14Z,17Z)); CL(18:0/18:3(9Z,12Z,15Z)/20:0/20:5(5Z,8Z,11Z,14Z,17Z)); Coenzyme A; Cytidine monophosphate; Cytidine triphosphate; Dihydroxyacetone phosphate; Glycerol 3-phosphate; Hydrogen Ion; LPA(18:0/0:0); NAD; NADH; PA(18:0/18:3(9Z,12Z,15Z)); PG(18:0/18:3(9Z,12Z,15Z)); PGP(18:0/18:3(9Z,12Z,15Z)); Phosphate; Pyrophosphate; Stearoyl-CoA; Water; alpha-Linolenoyl-CoA

## Reactions and transport
1. NADH + Dihydroxyacetone phosphate + Hydrogen Ion => NAD + Glycerol 3-phosphate; enzyme: Glycerol-3-phosphate dehydrogenase [NAD(+)], cytoplasmic (gpdh-2)
2. Stearoyl-CoA + Glycerol 3-phosphate => Coenzyme A + LPA(18:0/0:0); enzyme: Probable glycerol-3-phosphate acyltransferase, mitochondrial (acl-6)
3. LPA(18:0/0:0) + alpha-Linolenoyl-CoA => Coenzyme A + PA(18:0/18:3(9Z,12Z,15Z)); enzyme: Putative 1-acyl-sn-glycerol-3-phosphate acyltransferase acl-1 (acl-1)
4. Transport: PA(18:0/18:3(9Z,12Z,15Z)) [Mitochondrial Outer Membrane] => PA(18:0/18:3(9Z,12Z,15Z)) [Mitochondrial Inner Membrane]
5. PA(18:0/18:3(9Z,12Z,15Z)) + Cytidine triphosphate => CDP-DG(18:0/18:3(9Z,12Z,15Z)) + Pyrophosphate; enzyme: Phosphatidate cytidylyltransferase (cdgs-1); EC 2.7.7.41
6. CDP-DG(18:0/18:3(9Z,12Z,15Z)) + Glycerol 3-phosphate => Cytidine monophosphate + PGP(18:0/18:3(9Z,12Z,15Z)); enzyme: CDP-diacylglycerol--glycerol-3-phosphate 3-phosphatidyltransferase (pgs-1); EC 2.7.8.5
7. Water + PGP(18:0/18:3(9Z,12Z,15Z)) => Phosphate + PG(18:0/18:3(9Z,12Z,15Z)); enzyme: Uncharacterized protein (F13D11.3)
8. CDP-DG(20:0/20:5(5Z,8Z,11Z,14Z,17Z)) + PG(18:0/18:3(9Z,12Z,15Z)) => Cytidine monophosphate + CL(18:0/18:3(9Z,12Z,15Z)/20:0/20:5(5Z,8Z,11Z,14Z,17Z)); enzyme: Probable cardiolipin synthase (CMP-forming) (crls-1)

## Linked pathways
Glycolysis via Dihydroxyacetone phosphate

## References
PMID 22409430, PMID 28978773, PMID 26121959, PMID 7906398, PMID 9851916, PMID 24449268